Flavonoid, isoflavonoid, and polyphenol metabolism in Enterococcus faecium EnGen0375
Subsystem of AGORA2 Enterococcus faecium EnGen0375, a genome-scale metabolic model of Enterococcus faecium EnGen0375, version 2.01. It holds 18 reactions and 19 genes.

1. S-Adenosyl-L-methionine:zymosterol C-methyltransferase
   S-Adenosyl-L-methionine + zymosterol <=> S-Adenosyl-L-homocysteine + Fecosterol + H+  (cytosol)
   Genes: WP_002294416.1 or I575_RS12405

2. S-Adenosyl-L-methionine:bergaptol O-methyltransferase
   S-Adenosyl-L-methionine + Bergaptol <=> S-Adenosyl-L-homocysteine + Bergapten + H+  (cytosol)
   Genes: E6A31_RS11835 [WP_002286175.1]

3. S-Adenosyl-L-methionine: Cycloartenol Methyltransferase
   S-Adenosyl-L-methionine + Cycloartenol <=> 24-Methylenecycloartanol + S-Adenosyl-L-homocysteine + H+  (cytosol)
   Genes: I575_RS12405 or WP_002294416.1

4. S-adenosyl-L-methionine:16-methoxy-2,3-dihydro-3-hydroxytabersonine N-methyltransferase
   16-Methoxy-2,3-dihydro-3-hydroxytabersonine + S-Adenosyl-L-methionine <=> S-Adenosyl-L-homocysteine + Deacetoxyvindoline + H+  (cytosol)
   Genes: WP_002287874.1 or I575_RS14845

5. S-Adenosyl-L-methionine:5,7,4-trihydroxyflavone 4-O-methyltransferase
   S-Adenosyl-L-methionine + Apigenin <=> Acacetin + S-Adenosyl-L-homocysteine + H+  (cytosol)
   Genes: I575_RS10895 or WP_002348638.1

6. hydroxycinnamoyl-CoA:anthocyanidin 3,5-diglucoside 5-O-glucoside-6-O-hydroxycinnamoyltransferase
   Caffeoyl-CoA + Pelargonidin 3,5-di-beta-D-glucoside <=> CoA + H+ + Pelargonidin 3-glucoside 5-caffeoylglucoside  (cytosol)
   Genes: I575_RS08555

7. hydroxycinnamoyl-CoA:anthocyanidin 3,5-diglucoside 5-O-glucoside-6-O-hydroxycinnamoyltransferase
   Caffeoyl-CoA + Delphinidin 3,5-diglucoside <=> CoA + Delphinidin 3-glucoside 5-caffoyl-glucoside + H+  (cytosol)
   Genes: I575_RS08555

8. hydroxycinnamoyl-CoA:anthocyanidin 3,5-diglucoside 5-O-glucoside-6-O-hydroxycinnamoyltransferase
   4-coumaroyl-CoA(4-) + Pelargonidin 3,5-di-beta-D-glucoside <=> Pelargonidin 3-O-beta-D-glucoside 5-O-(6-coumaroyl-beta-D-glucoside) + CoA  (cytosol)
   Genes: I575_RS08555

9. hydroxycinnamoyl-CoA:anthocyanidin 3,5-diglucoside 5-O-glucoside-6-O-hydroxycinnamoyltransferase
   4-coumaroyl-CoA(4-) + Delphinidin 3,5-diglucoside <=> Delphinidin 3-O-beta-D-glucoside 5-O-(6-coumaroyl-beta-D-glucoside) + CoA  (cytosol)
   Genes: I575_RS08555

10. hydroxycinnamoyl-CoA:anthocyanidin 3,5-diglucoside 5-O-glucoside-6-O-hydroxycinnamoyltransferase
   Caffeoyl-CoA + Cyanin <=> Cyanidin 3-glucoside 5-caffeoylglucoside + CoA + H+  (cytosol)
   Genes: I575_RS08555

11. hydroxycinnamoyl-CoA:anthocyanidin 3,5-diglucoside 5-O-glucoside-6-O-hydroxycinnamoyltransferase
   4-coumaroyl-CoA(4-) + Cyanin <=> Cyanidin 3-O-beta-D-glucoside 5-O-(6-coumaroyl-beta-D-glucoside) + CoA  (cytosol)
   Genes: I575_RS08555

12. (R)-mandelate:NAD+ 2-oxidoreductase
   NAD+ + (R)-Mandelate <=> Benzoylformate + H+ + NADH  (cytosol)
   Genes: I575_RS15735 or E6A31_RS02070 [WP_002286873.1]

13. (R)-(+)-Citronellal:NAD+ Oxidoreductase
   H2O + NAD+ + (R)-(+)-Citronellal <=> Citronellate + 2 H+ + NADH  (cytosol)
   Genes: E6A31_RS02070 [WP_002286873.1] or I575_RS15735

14. (S)-(-)-Citronellal:NAD+ Oxidoreductase
   H2O + NAD+ + (S)-3,7-Dimethyloct-6-enal <=> Citronellate + 2 H+ + NADH  (cytosol)
   Genes: E6A31_RS02070 [WP_002286873.1] or I575_RS15735

15. thiomorpholine-3-carboxylate:NADP+ 5,6-oxidoreductase
   NADP+ + Thiomorpholine 3-carboxylate <=> 3,4-Dehydrothiomorpholine-3-carboxylate + H+ + NADPH  (cytosol)
   Genes: WP_002339142.1 or WP_016922376.1

16. thiomorpholine-3-carboxylate:NAD+ 5,6-oxidoreductase
   NAD+ + Thiomorpholine 3-carboxylate <=> 3,4-Dehydrothiomorpholine-3-carboxylate + H+ + NADH  (cytosol)
   Genes: WP_002339142.1 or WP_016922376.1

17. violaxanthin-neoxanthin isomerase (epoxide-opening)
   Violaxanthin <=> Neoxanthin  (cytosol)
   Genes: E6A31_RS11630 [WP_002294557.1] or E6A31_RS02800 [WP_002296174.1] or WP_002348910.1 or I575_RS07220 or I575_RS10195 or I575_RS16505 or E6A31_RS07370 [WP_002295197.1]

18. violaxanthin-neoxanthin isomerase (epoxide-opening)
   9-cis-Neoxanthin <=> 9-cis-Violaxanthin  (cytosol)
   Genes: I575_RS16505 or I575_RS10195 or E6A31_RS07370 [WP_002295197.1] or E6A31_RS11630 [WP_002294557.1] or E6A31_RS02800 [WP_002296174.1] or WP_002348910.1 or I575_RS07220

Genes: WP_002294416.1, I575_RS12405, E6A31_RS11835, I575_RS08555, WP_002287874.1, I575_RS14845, I575_RS15735, E6A31_RS02070, I575_RS10895, WP_002348638.1, WP_002339142.1, WP_016922376.1, E6A31_RS11630, E6A31_RS02800, WP_002348910.1, I575_RS07220, I575_RS10195, I575_RS16505, E6A31_RS07370